PWY-8086-GS in an organism or community that the file does not name
Subsystem of Oscillatoria-nigro-viridis (paromita98/RECONSTRUCTION-OF-GENOME-SCALE-METABOLIC-MODEL), a genome-scale metabolic model of an organism or community that the file does not name. It holds 8 reactions and 4 genes.

- NAD + L-Malate ⇌ H+ + NADH + Oxaloacetate in the cytosol. (S)-malate:NAD+ oxidoreductase (EC 1.1.1.37), encoded by NC_019729_1_5493174_5493995. KEGG R00342; MetaNetX MNXR101439.
- L-Malate ⇌ H2O + Fumarate in the cytosol. (S)-malate hydro-lyase (fumarate-forming) (EC 4.2.1.2), encoded by NC_019729_1_2563492_2564862. KEGG R01082; MetaNetX MNXR99705.
- Fumarate + Menaquinol 8 → Succinate + Menaquinone 8 in the cytosol. fumarate reductase (EC 1.3.5.1), no gene assigned.
- Fumarate [cytosol] + mql7 [extracellular space] ⇌ Succinate [cytosol] + Menaquinone 7 [extracellular space]. succinate dehydrogenase (menaquinol 7:0 proton) (EC 1.3.5.1), no gene assigned.
- Fumarate + 2-Demethylmenaquinol 8 → Succinate + 2-Demethylmenaquinone 8 in the cytosol. fumarate reductase (EC 1.3.5.1), no gene assigned.
- Fumarate + Menaquinol6 → Succinate + Menaquinone6 in the cytosol. fumarate reductase (EC 1.3.5.1, 1.3.5.4), encoded by NC_019729_1_5674819_5676423.
- Fumarate [cytosol] + methymenaquinol 7 [extracellular space] → Succinate [cytosol] + methylmenaquinone 7 [extracellular space]. succinate dehydrogenase (methylmenaquinol 7: 0proton) (EC 1.3.5.1), no gene assigned.
- H+ + L-methylmalonyl-CoA → CO2 + Propionyl-CoA in the cytosol. methylmalonyl-CoA carboxy-lyase (EC 4.1.1.9), encoded by NC_019729_1_2585666_2584452.